# Teichoic acid biosynthesis - Cutibacterium acnes hdn-1
KEGG pathway pacn00552
Organism: Cutibacterium acnes hdn-1 (Prokaryotes > Bacteria > Actinomycetota > Cutibacterium)
Derived from the reference map by orthology, which does not show that the pathway is active here.
Only part of this genome's gene assignments is listed here.
Class: Metabolism > Glycan biosynthesis and metabolism

Reactions
  di-trans,poly-cis-Undecaprenyl diphosphate => di-trans,poly-cis-Undecaprenyl phosphate. di-trans,poly-cis-Undecaprenyl diphosphate + H2O <=> di-trans,poly-cis-Undecaprenyl phosphate + Orthophosphate (R05627, EC 3.6.1.27). Catalysed by undecaprenyl-diphosphatase: TIA1EST1_10950.
  UDP-N-acetyl-D-glucosamine + di-trans,poly-cis-Undecaprenyl phosphate => N-Acetyl-alpha-D-glucosaminyl-diphospho-ditrans,octacis-undecaprenol. UDP-N-acetyl-D-glucosamine + di-trans,poly-cis-Undecaprenyl phosphate <=> N-Acetyl-alpha-D-glucosaminyl-diphospho-ditrans,octacis-undecaprenol + UMP (R12859, EC 2.7.8.33). Catalysed by UDP-GlcNAc:undecaprenyl-phosphate/decaprenyl-phosphate GlcNAc-1-phosphate transferase: TIA1EST1_06175.

Other genes on the map
  TIA1EST1_10775: membrane protein [K01005; EC 2.7.8.-]
